AGORA 1.03 Corynebacterium durum F0235: Fructose and mannose metabolism
Organism: Corynebacterium durum F0235
12 reactions and 15 genes.

1. Fucokinase (FK), EC 2.7.1.52
   ATP + L-fucose → ADP + L-Fucose 1-phosphate + proton  (cytosol)
   Genes: g.29106.CDS.1735

2. mannitol-1-phosphate 5-dehydrogenase (M1PD), EC 1.1.1.17
   D-Mannitol 1-phosphate + Nicotinamide adenine dinucleotide ⇌ D-Fructose 6-phosphate + proton + Nicotinamide adenine dinucleotide - reduced  (cytosol)
   Genes: g.29106.CDS.13 or g.29106.CDS.13

3. Mannose-6-Phosphate Isomerase (MAN6PI), EC 5.3.1.8
   D-Mannose 6-phosphate ⇌ D-Fructose 6-phosphate  (cytosol)
   Genes: g.29106.CDS.2321

4. mannose-1-phosphate guanylyltransferase (MAN1PT), EC 2.7.7.13
   GTP + proton + D-Mannose 1-phosphate → GDP-alpha-D-mannose(2-) + Diphosphate  (cytosol)
   Genes: g.29106.CDS.2131 or g.29106.CDS.2131

5. Phosphomannomutase (PMANM), EC 5.4.2.8
   D-Mannose 1-phosphate ⇌ D-Mannose 6-phosphate  (cytosol)
   Genes: g.29106.CDS.2510 or g.29106.CDS.1983

6. L-rhamnose isomerase (RMI), EC 5.3.1.14
   L-Rhamnose ⇌ L-Rhamnulose  (cytosol)
   Genes: g.29106.CDS.922 or g.29106.CDS.922

7. rhamnulokinase (RMK), EC 2.7.1.5
   ATP + L-Rhamnulose → ADP + proton + L-Rhamnulose 1-phosphate  (cytosol)
   Genes: g.29106.CDS.632 or g.29106.CDS.93

8. xylose isomerase (XYLI2), EC 5.3.1.5
   D-glucose ⇌ D-Fructose  (cytosol)
   Genes: g.29106.CDS.86

9. Hexokinase (D-Fructose:ATP) (HEX7), EC 2.7.1.1, 2.7.1.4
   ATP + D-Fructose → ADP + D-Fructose 6-phosphate + proton  (cytosol)
   Genes: g.29106.CDS.2018

10. Ketohexokinase (KHK), EC 2.7.1.3
   ATP + D-Fructose → ADP + D-Fructose 1-phosphate + proton  (cytosol)
   Genes: g.29106.CDS.689

11. D-Fructose 1-Phosphate D-Glyceraldehyde-3-Phosphate-Lyase (FBA2), EC 4.1.2.13
   D-Fructose 1-phosphate ⇌ Dihydroxyacetone phosphate + D-Glyceraldehyde  (cytosol)
   Genes: g.29106.CDS.2311

12. Triokinase (TRIOK), EC 2.7.1.28
   ATP + D-Glyceraldehyde → ADP + Glyceraldehyde 3-phosphate + proton  (cytosol)
   Genes: g.29106.CDS.1356 or g.29106.CDS.1942